One subsystem of filtered-Reactions.tbl (DriesClose/Validation-PaRMMoSaHN), a genome-scale metabolic model of an organism or community that the file does not name: 5 reactions and 2 genes.

- H2O + NAD + Benzaldehyde <=> 2 H+ + NADH + Benzoate in the cytosol. Benzaldehyde:NAD+ oxidoreductase (EC 1.2.1.28), encoded by BCPNCO_18690.
- H2O + NAD + Gentisate aldehyde <=> 2 H+ + NADH + Gentisate in the cytosol. Gentisate aldehyde:NAD+ oxidoreductase (EC 1.2.1.29), encoded by BCPNCO_18690.
- H2O + NAD + 4-Hydroxyphenylacetaldehyde <=> 2 H+ + NADH + 4-Hydroxyphenylacetate in the cytosol. 4-Hydroxyphenylacetaldehyde:NAD+ oxidoreductase (EC 1.2.1.29), encoded by BCPNCO_18690.
- H2O + NAD + Protocatechuatealdehyde <=> 2 H+ + NADH + Homoprotocatechuate in the cytosol. 3,4-Dihydroxyphenylacetaldehyde:NAD+ oxidoreductase (EC 1.2.1.3, 1.1.1.70), encoded by BCPNCO_18690 or BCPNCO_19415.
- H2O + NAD + Cuminaldehyde <=> 2 H+ + NADH + p-Cumate in the cytosol. p-cumic aldehyde:NAD+ oxidoreductase (EC 1.2.1.29), encoded by BCPNCO_18690.

Genes: BCPNCO_18690, BCPNCO_19415

Subsystem: (-)-dehydrodiconiferyl alcohol degradation